Saccharomyces cerevisiae--839.6428285154577-971.6627611556756 (SandraCastilloPriego/CarveFungi): Pyruvate metabolism
Organism: Saccharomyces cerevisiae
11 reactions and 8 genes.
The model file names no subsystems; reactions are grouped by the subsystem or pathway that their identifiers have in BiGG, VMH, KEGG or MetaCyc, so a group may be only a fragment of its pathway.

reaction | equation | compartment | EC | gene rule | PMID
(S)-malate:NAD+ oxidoreductase (decarboxylating) (1.1.1.38|1.1.1.39) | (S)-malate + NAD(1-) => carbon dioxide + NADH(2-) + pyruvate | mitochondrion | 1.1.1.38, 1.1.1.39, 1.1.1.83 | NP_012896.1 | -
(S)-Malate:NADP+ oxidoreductase(oxaloacetate-decarboxylating) (1.1.1.40) | (S)-malate + NADP(3-) => carbon dioxide + NADPH(4-) + pyruvate | mitochondrion | 1.1.1.40, 1.1.1.38 | NP_012896.1 | -
D-lactate dehydrogenase (cytochrome) (1.1.2.4) | 2 ferricytochrome c [mitochondrion] + (R)-lactate [cytosol] => 2 ferrocytochrome c [mitochondrion] + 2 H+ [cytosol] + pyruvate [cytosol] | several | 1.1.2.4 | NP_010107.1 | -
D-lactate dehydrogenase (cytochrome) (1.1.2.4) | 2 ferricytochrome c + (R)-lactate => 2 ferrocytochrome c + pyruvate | mitochondrion | 1.1.2.4 | NP_010107.1 | -
NTP:pyruvate O2-phosphotransferase (2.7.1.40) | CDP(3-) + H+ + phosphonatoenolpyruvate => CTP(4-) + pyruvate | cytosol | 2.7.1.40 | NP_014992.3 or NP_009362.1 | -
acetyl-CoA hydrolase (3.1.2.1) | water + acetyl-CoA(4-) => acetate + coenzyme A(4-) + H+ | cytosol | 3.1.2.1 | NP_009538.1 | -
acetyl-CoA hydrolase (3.1.2.1) | water + acetyl-CoA(4-) => acetate + coenzyme A(4-) + H+ | mitochondrion | 3.1.2.1 | NP_009538.1 | -
oxaloacetate carboxy-lyase (pyruvate-forming) | H+ + oxaloacetate(2-) => carbon dioxide + pyruvate | mitochondrion | 4.1.3.17, 4.1.1.3, 1.1.1.38, 1.1.1.40, 4.1.1.112 | NP_012896.1 | -
L-lactate dehydrogenase (cytochrome) (1.1.2.3) | (S)-lactate [cytosol] + 2 ferricytochrome c [mitochondrion] => 2 ferrocytochrome c [mitochondrion] + 2 H+ [cytosol] + pyruvate [cytosol] | several | 1.1.2.3 | NP_013658.1 | -
L-lactate dehydrogenase (cytochrome) (1.1.2.3) | (S)-lactate + 2 ferricytochrome c => 2 ferrocytochrome c + pyruvate | mitochondrion | 1.1.2.3 | NP_013658.1 | -
acetyl-CoA:glyoxylate C-acetyltransferase (thioester-hydrolysing. carboxymethyl-forming);L-Malate glyoxylate-lyase (CoA-acetylating) (2.3.3.9) | glyoxylate + acetyl-CoA(4-) + water => coenzyme A(4-) + H+ + (S)-malate | cytosol | 2.3.3.9 | NP_014282.1 or NP_012297.3 | -

Genes: NP_012896.1, NP_010107.1, NP_014992.3, NP_009362.1, NP_009538.1, NP_013658.1, NP_014282.1, NP_012297.3